# Streptomycin biosynthesis - Listeria monocytogenes 6179 (serotype 1/2a)
KEGG pathway lmoq00521
Organism: Listeria monocytogenes 6179 (serotype 1/2a) (Prokaryotes > Bacteria > Bacilli > Listeria)
The steps and any description are KEGG's general ones. This genome's genes are matched to them by orthology.
Class: Metabolism > Biosynthesis of other secondary metabolites

dTDP-L-Rha biosynthesis, Glc-1P => dTDP-L-Rha (module M00793, complete in this genome)
1. D-Glucose 1-phosphate => dTDP-glucose. dTTP + D-Glucose 1-phosphate <=> Diphosphate + dTDP-glucose (R02328, EC 2.7.7.24). Catalysed by glucose-1-phosphate thymidylyltransferase: rfbA (LM6179_01401).
2. dTDP-glucose => dTDP-4-oxo-6-deoxy-D-glucose. dTDP-glucose <=> dTDP-4-oxo-6-deoxy-D-glucose + H2O (R06513, EC 4.2.1.46). Catalysed by dTDP-glucose 4,6-dehydratase: rfbB (LM6179_01403).
3. dTDP-4-oxo-6-deoxy-D-glucose <=> dTDP-4-dehydro-beta-L-rhamnose (R06514, EC 5.1.3.13). Catalysed by dTDP-4-dehydrorhamnose 3,5-epimerase: rfbC (LM6179_01402).
4. dTDP-4-dehydro-beta-L-rhamnose => dTDP-L-rhamnose. dTDP-L-rhamnose + NADP+ <=> dTDP-4-dehydro-beta-L-rhamnose + NADPH + H+ (R02777, EC 1.1.1.133). Catalysed by dTDP-4-dehydrorhamnose reductase: rfbD (LM6179_01404).

Further reactions
- D-Glucose 1-phosphate <=> D-Glucose 6-phosphate (R08639, EC 5.4.2.2). Catalysed by phosphoglucomutase: LM6179_01729.
- 1D-myo-Inositol 3-phosphate => myo-Inositol. 1D-myo-Inositol 3-phosphate + H2O <=> myo-Inositol + Orthophosphate (R01187, EC 3.1.3.25). Catalysed by myo-inositol-1(or 4)-monophosphatase: LM6179_01386.
- D-Glucose => D-Glucose 6-phosphate. ATP + D-Glucose <=> ADP + D-Glucose 6-phosphate (R00299, EC 2.7.1.2). Catalysed by glucokinase: LM6179_02081.

Modules complete in this genome
- dTDP-L-Rha biosynthesis, Glc-1P => dTDP-L-Rha (M00793)
